One subsystem of Gut microbiome atlas model msp_0436, a genome-scale metabolic model of Blautia obeum (metagenomic species pangenome msp_0436): 7 reactions.
The model file names no subsystems; reactions are grouped by the subsystem or pathway that their identifiers have in BiGG, VMH, KEGG or MetaCyc, so a group may be only a fragment of its pathway.

reaction | equation | compartment | EC | gene rule | PMID
ATP:D-glucose 6-phosphotransferase | ATP + D-Glucose → ADP + D-glucose-6-phosphate | cytosol | 2.7.1.1, 2.7.1.2 | - | -
myo-Inositol:NAD+ 2-oxidoreductase | NADH + H+ + 2-Inosose → NAD + L-Inositol | cytosol | 1.1.1.18 | - | -
1D-myo-Inositol 3-phosphate phosphahydrolase | H2O + Inositol 3-phosphate → Phosphate + H+ + L-Inositol | cytosol | 3.1.3.25 | - | -
dTTP:alpha-D-glucose-1-phosphate thymidylyltransferase | Glucose-1-phosphate + TTP ⇌ PPi + dTDPglucose | cytosol | 2.7.7.24, 2.7.7.33 | - | -
dTDPglucose 4,6-hydro-lyase | dTDPglucose → H2O + dTDP-4-oxo-6-deoxy-D-glucose | cytosol | 4.2.1.46 | - | -
dTDP-4-dehydro-6-deoxy-D-glucose 3,5-epimerase | dTDP-4-oxo-6-deoxy-D-glucose ⇌ dTDP-4-oxo-L-rhamnose | cytosol | 5.1.3.13 | - | -
dTDP-6-deoxy-L-mannose:NADP+ 4-oxidoreductase | NADPH + H+ + dTDP-4-oxo-L-rhamnose → NADP + dTDP-rhamnose | cytosol | 1.1.1.133 | - | -

Subsystem: Streptomycin biosynthesis